Path2Models BMID000000141882: Streptomycin biosynthesis
Organism: Bacteroides salanitronis (strain DSM 18170 / JCM 13567 / BL78)
7 reactions and 13 genes.
The model assigns no subsystems; reactions are grouped by the KEGG pathway of their KEGG reaction, so a group may be only a fragment of its pathway. Arrows are two-way because the pipeline did not curate directions.

1. ATP:D-glucose 6-phosphotransferase (MNXR2720_i), EC 2.7.1.1, 2.7.1.2
   H(+) + beta-D-glucose 6-phosphate(2-) + ADP <=> ATP + D-glucopyranose  (intracellular)
   Genes: Bacsa_3062
   KEGG R00299

2. 1D-myo-inositol-3-phosphate lyase (isomerizing) (MNXR60386_i), EC 5.5.1.4
   beta-D-glucose 6-phosphate(2-) <=> 1D-myo-inositol 3-phosphate(2-)  (intracellular)
   Genes: Bacsa_0794 or MetaCyc_GHA0_901_MONOMER
   KEGG R07324

3. 1D-myo-Inositol 3-phosphate phosphohydrolase (MNXR3546_i), EC 3.1.3.25
   H2O + 1D-myo-inositol 3-phosphate(2-) <=> myo-inositol + phosphate  (intracellular)
   Genes: Bacsa_0618 or MetaCyc_GHA0_725_MONOMER
   KEGG R01187

4. dTDP-6-deoxy-L-talose:NADP+ 4-oxidoreductase (MNXR19172_i), EC 1.1.1.133, 1.1.1.134
   H(+) + dTDP-4-dehydro-6-deoxy-L-mannose(2-) + NADPH <=> NADP(+) + dTDP-6-deoxy-beta-L-mannose  (intracellular)
   Genes: Bacsa_2946 or MetaCyc_GHA0_3106_MONOMER
   KEGG R02776, R02777

5. dTDP-4-dehydro-6-deoxy-D-glucose 3,5-epimerase (MNXR20325_i), EC 5.1.3.13
   dTDP-4-dehydro-6-deoxy-L-mannose(2-) <=> dTDP-4-dehydro-6-deoxy-alpha-D-glucose  (intracellular)
   Genes: Bacsa_2945 or MetaCyc_GHA0_3105_MONOMER
   KEGG R06514

6. dTDPglucose 4,6-hydro-lyase (MNXR5009_i), EC 4.2.1.46
   H2O + dTDP-4-dehydro-6-deoxy-alpha-D-glucose <=> dTDP-alpha-D-glucose  (intracellular)
   Genes: Bacsa_3316 or MetaCyc_GHA0_3487_MONOMER
   KEGG R06513

7. dTTP:alpha-D-glucose-1-phosphate thymidylyltransferase (MNXR31449_i), EC 2.7.7.24, 2.7.7.33
   H(+) + diphosphate(3-) + dTDP-alpha-D-glucose <=> H(+) + dTTP(3-) + alpha-D-glucose 1-phosphate(2-)  (intracellular)
   Genes: Bacsa_0253 or MetaCyc_GHA0_356_MONOMER
   KEGG R02328